One subsystem of Lactobacillus shenzhenensis LY-73 (Tjmoutinho/Lactobacillus), a genome-scale metabolic model of Schleiferilactobacillus shenzhenensis: 3 reactions and 2 genes.
The model file names no subsystems; reactions are grouped by the subsystem or pathway that their identifiers have in BiGG, VMH, KEGG or MetaCyc, so a group may be only a fragment of its pathway.

- L-Glutamate <-> D-Glutamate in the cytosol. glutamate racemase (EC 5.1.1.3), encoded by 1231336_._3_._peg_._1092.
- ATP + D-Glutamate + UDP-N-acetylmuramoyl-L-alanine -> ADP + Phosphate + H+ + UDP-N-acetylmuramoyl-L-alanyl-D-glutamate in the cytosol. UDP-N-acetylmuramoyl-L-alanine:D-glutamate ligase(ADP-forming) (EC 6.3.2.9), encoded by 1231336_._3_._peg_._141.
- ATP + L-Alanine + UDP-MurNAc -> ADP + Phosphate + H+ + UDP-N-acetylmuramoyl-L-alanine in the cytosol. UDP-N-acetylmuramate:L-alanine ligase (ADP-forming) (EC 6.3.2.8), no gene assigned.

Genes: 1231336_._3_._peg_._141, 1231336_._3_._peg_._1092

Subsystem: D-Glutamine and D-glutamate metabolism